One subsystem of halo_metacycmodel_80 (Halo-GEM), a genome-scale metabolic model of an organism that the file does not name: 3 reactions and 10 genes.

- 4 A-REDUCED-TORY-PROTEIN + oxygen + 4 H+ -> 4 Cytochromes-C-Oxidized + 2 H2O in the system. cytochrome c oxidase (EC 1.9.3.1), encoded by g3344 or g3721 or g3722 or g3724.
- NADH + H+ + UQ <-> NAD+ + UQH2 in the system. NADH:ubiquinone oxidoreductase (H+-transporting);NADH dehydrogenase;NADH-ubiquinone oxidoreductase;proton-translocating NADH-quinone oxidoreductase (EC 7.1.1.2), encoded by g0698 or g1995.
- succinate + UQ -> fumarate + UQH2 in the system. succinate dehydrogenase (ubiquinone);succinate:quinone oxidoreductase;succinate-ubiquinone reductase (EC 1.3.5.1), encoded by g3027 or g3028 or g3029 or g3030.

Genes: g3344, g3721, g3722, g3724, g0698, g1995, g3027, g3028, g3029, g3030

Subsystem: aerobic respiration I (cytochrome c)